One subsystem of 1123523.3 (emmamglass/PATHGENN), a genome-scale metabolic model of Staphylococcus aureus subsp. aureus 11819-97: 3 reactions and 6 genes.
The model file names no subsystems; reactions are grouped by the subsystem or pathway that their identifiers have in BiGG, VMH, KEGG or MetaCyc, so a group may be only a fragment of its pathway.
Gene identifiers with a prefix, such as reh:H16_B1699, appear to be sequence matches in KEGG and can belong to other species.

1. 3,4-Dihydroxyphenylglycolaldehyde Reductase, EC 1.1.1.1
   3,4-Dihydroxymandelaldehyde + NADH + H+ <=> 3,4-Dihydroxyphenylethyleneglycol + NAD  (cytosol)
   Genes: reh:H16_B1699 or bals:HWV54_06770 or sah:SaurJH1_0643 or sau:SA0143

2. 3-Fumarylpyruvate Fumarylhydrolase, EC 3.7.1.-, 3.7.1.20, 3.7.1.5
   3-Fumarylpyruvate + H2O => Pyruvate + H+ + Fumarate  (cytosol)
   Genes: gsr:GS3922_09205

3. rxn01203, EC 4.1.2.-
   4-Oxobutanoate + Pyruvate <=> 2,4-Dihydroxyhept-2-enedioate  (cytosol)
   Genes: pol:Bpro_4781

Genes: reh:H16_B1699, bals:HWV54_06770, sah:SaurJH1_0643, sau:SA0143, pol:Bpro_4781, gsr:GS3922_09205

Subsystem: Tyrosine metabolism